dTDP-rhamnose synthesis in Geobacter sulfurreducens PCA
Subsystem of Geobacter sulfurreducens PCA SEED model (ModelSEED/ProjectNotebooks), a genome-scale metabolic model of Geobacter sulfurreducens PCA. It holds 4 reactions and 5 genes.

1. dTTP:alpha-D-glucose-1-phosphate thymidylyltransferase, EC 2.7.7.24
   Glucose-1-phosphate + TTP <-> PPi + dTDPglucose  (cytosol)
   Genes: peg.2070

2. dTDPglucose 4,6-hydro-lyase, EC 4.2.1.46
   dTDPglucose -> H2O + dTDP-4-oxo-6-deoxy-D-glucose  (cytosol)
   Genes: (peg.1803) or (peg.2351)

3. dTDP-4-dehydro-6-deoxy-D-glucose 3,5-epimerase, EC 5.1.3.13
   dTDP-4-oxo-6-deoxy-D-glucose <-> dTDP-4-oxo-L-rhamnose  (cytosol)
   Genes: peg.2069

4. dTDP-6-deoxy-L-mannose:NADP+ 4-oxidoreductase, EC 1.1.1.133
   NADP + dTDP-rhamnose <-> NADPH + H+ + dTDP-4-oxo-L-rhamnose  (cytosol)
   Genes: peg.2350